Ubiquinone and other terpenoid-quinone biosynthesis in Sphingomonas taxi
Subsystem of KBase model GCF_000764535.1, a genome-scale metabolic model of Sphingomonas taxi. It holds 15 reactions and 9 genes.
The model file names no subsystems; reactions are grouped by the subsystem or pathway that their identifiers have in BiGG, VMH, KEGG or MetaCyc, so a group may be only a fragment of its pathway.

1. L-Tyrosine:2-oxoglutarate aminotransferase (rxn00527_c0), EC 2.6.1.1, 2.6.1.5, 2.6.1.57
   2-Oxoglutarate + L-Tyrosine <=> L-Glutamate + p-hydroxyphenylpyruvate  (cytosol)
   Genes: (MC45_RS14755 and MC45_RS08060) or MC45_RS14300

2. 4-Hydroxyphenylpyruvate:oxygen oxidoreductase (hydroxylating,decarboxylating) (rxn01827_c0), EC 1.13.11.27
   O2 + p-hydroxyphenylpyruvate <=> CO2 + Homogentisate  (cytosol)
   Genes: MC45_RS15280

3. chorismate pyruvate-lyase (4-hydroxybenzoate-forming) (rxn00966_c0), EC 4.1.3.40
   Chorismate => Pyruvate + 4-Hydroxybenzoate  (cytosol)

4. solanesyl-diphosphate:4-hydroxybenzoate nonaprenyltransferase (rxn05034_c0), EC 2.5.1.39
   4-Hydroxybenzoate + Solanesyl diphosphate <=> PPi + H+ + Nonaprenyl-4-hydroxybenzoate  (cytosol)
   Genes: MC45_RS03265

5. all-trans-octaprenyl-diphosphate:4-hydroxybenzoate 3-octaprenyltransferase (rxn03893_c0), EC 2.5.1.-, 2.5.1.39
   4-Hydroxybenzoate + Farnesylfarnesylgeraniol => PPi + H+ + 3-Octaprenyl-4-hydroxybenzoate  (cytosol)
   Genes: MC45_RS03265

6. 3-octaprenyl-4-hydroxybenzoate carboxy-lyase (rxn03393_c0), EC 4.1.1.-
   H+ + 3-Octaprenyl-4-hydroxybenzoate => CO2 + 2-Octaprenylphenol  (cytosol)

7. rxn03394 (rxn03394_c0), EC 1.14.13.-
   NADPH + O2 + H+ + 2-Octaprenylphenol => H2O + NADP + 2-Octaprenyl-6-hydroxyphenol  (cytosol)
   Genes: MC45_RS01785

8. S-adenosyl-L-methionine:3-(all-trans-octaprenyl)benzene-1,2-diol 2-O-methyltransferase (rxn03395_c0), EC 2.1.1.222
   S-Adenosyl-L-methionine + 2-Octaprenyl-6-hydroxyphenol <=> S-Adenosyl-homocysteine + H+ + 2-Octaprenyl-6-methoxyphenol  (cytosol)
   Genes: MC45_RS15450

9. 3-demethylubiquinone-9 3-o-methyltransferase (rxn11946_c0), EC 2.1.1.64
   S-Adenosyl-L-methionine + 2-Octaprenyl-3-methyl-5-hydroxy-6-methoxy-1,4-benzoquinone <=> S-Adenosyl-homocysteine + H+ + Ubiquinone-8  (cytosol)
   Genes: MC45_RS15450

10. rxn03397_c0, EC 2.1.1.201
   S-Adenosyl-L-methionine + 2-Octaprenyl-6-methoxy-1,4-benzoquinone => S-Adenosyl-homocysteine + H+ + 2-Octaprenyl-3-methyl-6-methoxy-1,4-benzoquinone  (cytosol)

11. 2-Octaprenyl-3-methyl-6-methoxy-1,4-benzoquinone ,NADPH2:oxygen oxidoreductase (rxn04139_c0), EC 1.14.13.-
   NADPH + O2 + H+ + 2-Octaprenyl-3-methyl-6-methoxy-1,4-benzoquinone => H2O + NADP + 2-Octaprenyl-3-methyl-5-hydroxy-6-methoxy-1,4-benzoquinone  (cytosol)
   Genes: MC45_RS14475 and MC45_RS15135

12. (1R,6R)-6-hydroxy-2-succinylcyclohexa-2,4-diene-1-carboxylate hydrolyase (2-succinylbenzoate-forming) (rxn02832_c0), EC 4.2.1.113
   SHCHC => H2O + Succinylbenzoate  (cytosol)

13. O-Succinylbenzoate:CoA ligase (AMP-forming) (rxn02831_c0), EC 6.2.1.26
   ATP + CoA + Succinylbenzoate => PPi + AMP + H+ + Succinylbenzoyl-CoA  (cytosol)

14. O-Succinylbenzoyl-CoA 1,4-dihydroxy-2-naphthoate-lyase (rxn02898_c0), EC 4.1.3.36
   Succinylbenzoyl-CoA => CoA + 1-4-Dihydroxy-2-naphthoate  (cytosol)

15. Chorismate hydroxymutase (rxn01258_c0), EC 5.4.4.2, 5.4.99.6
   Chorismate => Isochorismate  (cytosol)

Genes: MC45_RS15450, MC45_RS03265, MC45_RS14755, MC45_RS08060, MC45_RS14300, MC45_RS14475, MC45_RS15135, MC45_RS15280, MC45_RS01785